AGORA2 Lactococcus garvieae Tac2: Tryptophan metabolism
Organism: Lactococcus garvieae Tac2
5 reactions and 5 genes.
Reactions are grouped by the subsystem they have in other AGORA2 strains.

1. 3-Hydroxykynurenamine Decarboxy-Lyase, EC 1.1.1.59
   3-hydroxy-L-kynurenine + proton => 3-Hydroxykynurenamine + Carbon dioxide  (cytoplasm)
   Genes: I6G86_RS08320

2. Acetyl Coenzyme A C-Acetyltransferase, EC 2.3.1.9
   2 Acetyl-CoA <=> Acetoacetyl-CoA + Coenzyme A  (cytoplasm)
   Genes: C268_RS0100215 or WP_004256335.1 or C268_RS0100215

3. 5-(2-Formylethyl)-4,6-dihydroxypicolinate: NADP+ Oxidoreductase
   5-(beta-Formylethyl)-4,6-dihydroxypicolinate + Water + Nicotinamide adenine dinucleotide phosphate <=> 5-(beta-Carboxyethyl)-4,6-dihydroxypicolinate + 2 proton + Nicotinamide adenine dinucleotide phosphate - reduced  (cytoplasm)
   Genes: WP_017370978.1 or C268_RS0108065

4. 5-(2-Formylethyl)-4,6-dihydroxypicolinate: NAD+ Oxidoreductase
   5-(beta-Formylethyl)-4,6-dihydroxypicolinate + Water + Nicotinamide adenine dinucleotide <=> 5-(beta-Carboxyethyl)-4,6-dihydroxypicolinate + 2 proton + Nicotinamide adenine dinucleotide - reduced  (cytoplasm)
   Genes: WP_017370978.1 or C268_RS0108065

5. 3-Hydroxyanthranilate carboxylyase
   3-hydroxyanthranilate <=> 2-Aminophenol + Carbon dioxide  (cytoplasm)
   Genes: I6G86_RS08320